AGORA2 Bacillus subtilis subsp subtilis str NCIB 3610: Cholesterol metabolism
Organism: Bacillus subtilis subsp subtilis str NCIB 3610
5 reactions and 5 genes.

- Dimethylallyl diphosphate + Isopentenyl diphosphate => Geranyl diphosphate + Diphosphate in the cytosol. Dimethylallyltranstransferase (EC 2.5.1.1), encoded by unknown genes and BS3610_RS14035 and unknown gene.
- Geranyl diphosphate + Isopentenyl diphosphate => Farnesyl diphosphate + Diphosphate in the cytosol. Geranyltranstransferase (EC 2.5.1.10), encoded by BS3610_RS14035 and unknown genes.
- 2 Farnesyl diphosphate => Dehydrosqualene + 2 Diphosphate in the cytosol. farnesyl-diphosphate:farnesyl-diphosphate farnesyltransferase (4,4-diapophytoene forming), encoded by BS3610_RS06785.
- Farnesyl diphosphate + Isopentenyl diphosphate => 2-trans,6-trans,10-trans-geranylgeranyl diphosphate(3-) + Diphosphate in the cytosol. Farnesyltranstransferase (EC 2.5.1.29), encoded by BS3610_RS13210 or BS3610_RS13220.
- Farnesyl diphosphate + Isopentenyl diphosphate => Diphosphate + trans,trans,cis-Geranylgeranyl diphosphate in the cytosol. Farnesyltranstransferase (Trans, Trans, Cis-Geranylgeranyl Diphosphate-Generating) (EC 2.5.1.-), encoded by BS3610_RS09880.